Vitamin B6 metabolism in Bordetella avium (strain 197N)
Subsystem of Path2Models BMID000000141801, a genome-scale metabolic model of Bordetella avium (strain 197N). It holds 18 reactions and 15 genes.
The model assigns no subsystems; reactions are grouped by the KEGG pathway of their KEGG reaction, so a group may be only a fragment of its pathway. Arrows are two-way because the pipeline did not curate directions.

reaction | equation | compartment | EC | gene rule | PMID
Pyridoxamine-5'-phosphate:oxygen oxidoreductase (deaminating) | H2O + pyridoxamine 5'-phosphate(1-) + dioxygen ⇌ NH4(+) + pyridoxal 5'-phosphate + hydrogen peroxide | intracellular | 1.4.3.5 | BAV2823 or MetaCyc_GCKI_208_MONOMER or MetaCyc_GCKI_2887_MONOMER | -
Pyridoxamine:oxygen oxidoreductase (deaminating) | H2O + dioxygen + pyridoxaminium(1+) ⇌ NH4(+) + hydrogen peroxide + pyridoxal | intracellular | 1.4.3.5 | BAV2823 | -
ATP:pyridoxal 5'-phosphotransferase | H(+) + pyridoxal 5'-phosphate + ADP ⇌ ATP + pyridoxal | intracellular | 2.7.1.35 | BAV1601 or MetaCyc_GCKI_1628_MONOMER | -
Pyridoxine:oxygen oxidoreductase (deaminating) | dioxygen + pyridoxine ⇌ hydrogen peroxide + pyridoxal | intracellular | 1.1.3.12, 1.4.3.5 | BAV2823 | -
Pyridoxine:NADP+ 4-oxidoreductase | H(+) + pyridoxal + NADPH ⇌ pyridoxine + NADP(+) | intracellular | 1.1.1.65 | BAV2823 | -
ATP:pyridoxine 5'-phosphotransferase | H(+) + pyridoxine 5'-phosphate(2-) + ADP ⇌ ATP + pyridoxine | intracellular | 2.7.1.-, 2.7.1.35 | BAV1601 | -
pyridoxine-5'-phosphate phosphohydrolase | H2O + pyridoxine 5'-phosphate(2-) ⇌ pyridoxine + phosphate | intracellular | 3.1.3.74 | BAV1601 | -
pyridoxal-5'-phosphate phosphohydrolase | pyridoxal + phosphate ⇌ pyridoxal 5'-phosphate + H2O | intracellular | 3.1.3.74 | BAV1601 | -
Pyridoxine 5-phosphate:oxygen oxidoreductase | dioxygen + pyridoxine 5'-phosphate(2-) ⇌ pyridoxal 5'-phosphate + hydrogen peroxide | intracellular | 1.4.3.5 | BAV2823 or MetaCyc_GCKI_208_MONOMER or MetaCyc_GCKI_2887_MONOMER | -
ATP:pyridoxal 5'-phosphotransferase | H(+) + pyridoxamine 5'-phosphate(1-) + ADP ⇌ ATP + pyridoxaminium(1+) | intracellular | 2.7.1.35 | BAV1601 or MetaCyc_GCKI_1628_MONOMER | -
pyridoxamine-5'-phosphate phosphohydrolase | H2O + pyridoxamine 5'-phosphate(1-) ⇌ pyridoxaminium(1+) + phosphate | intracellular | 3.1.3.74 | BAV1601 | -
pyridoxine 5'-phosphate synthase | H(+) + 2 H2O + pyridoxine 5'-phosphate(2-) + phosphate ⇌ 3-ammonio-2-oxopropyl phosphate(1-) + 1-deoxy-D-xylulose 5-phosphate(2-) | intracellular | 2.6.99.2 | BAV2459 or MetaCyc_GCKI_2506_MONOMER | -
R07406 | 2 H(+) + (2S)-2-amino-3-oxo-4-(phosphonatooxy)butanoate ⇌ 3-ammonio-2-oxopropyl phosphate(1-) + CO(2) | intracellular | 1.1.1.262 | - | -
O-Phospho-4-hydroxy-L-threonine phospho-lyase (adding water) | H2O + 4-(phosphonooxy)-L-threonine ⇌ 4-hydroxy-L-threonine + phosphate | intracellular | 4.2.3.1 | BAV2162 | -
NAD-dependent threonine 4-phosphate dehydrogenase | 2 H(+) + NADH(2-) + (2S)-2-amino-3-oxo-4-(phosphonatooxy)butanoate ⇌ 4-(phosphonooxy)-L-threonine + NAD(+) | intracellular | 1.1.1.262 | BAV0651 or BAV2168 or MetaCyc_GCKI_662_MONOMER or MetaCyc_GCKI_2203_MONOMER | -
4-phospho-D-erythronate:NAD+ 2-oxidoreductase | H(+) + NADH(2-) + (R)-3-hydroxy-2-oxo-4-(phosphonatoooxy)butanoate ⇌ 4-O-phosphonato-D-erythronate(3-) + NAD(+) | intracellular | 1.1.1.290 | - | -
D-erythrose 4-phosphate:NAD+ oxidoreductase | H2O + D-erythrose 4-phosphate(2-) + NAD(+) ⇌ 2 H(+) + NADH(2-) + 4-O-phosphonato-D-erythronate(3-) | intracellular | 1.2.1.72 | MetaCyc_GCKI_885_MONOMER | -
O-Phospho-4-hydroxy-L-threonine:2-oxoglutarate aminotransferase | 2-oxoglutarate + 4-(phosphonooxy)-L-threonine ⇌ (R)-3-hydroxy-2-oxo-4-(phosphonatoooxy)butanoate + L-glutamate | intracellular | 2.6.1.52 | BAV1348 or MetaCyc_GCKI_1372_MONOMER | -